One subsystem of model_iCHO2291 (LewisLabUCSD/iCHO3K), a genome-scale metabolic model of an organism or community that the file does not name: 21 reactions and 29 genes.

- H2O + ADPmannose → 2 H+ + AMP(2-) + D-Mannose 1-phosphate in the cytosol. ADPmannose diphosphatase (EC 3.6.1.21), encoded by 100772118.
- H+ + GDP + D-Mannose 1-phosphate → phosphate + GDP-alpha-D-mannose(2-) in the cytosol. mannose-1-phosphate guanylyltransferase (GDP) (EC 2.7.7.13), encoded by (100760573) and (100765276).
- D-Mannose 1-phosphate ⇌ D-Mannose 6-phosphate in the cytosol. phosphomannomutase (EC 5.4.2.8), encoded by (100765196) or (100771643).
- D-Mannose 6-phosphate ⇌ D-Fructose 6-phosphate in the cytosol. mannose-6-phosphate isomerase (EC 5.3.1.8), encoded by 100764596.
- ATP(4-) + D-Fructose 6-phosphate → H+ + ADP(3-) + beta-D-fructofuranose 2,6-bisphosphate(4-) in the cytosol. 6-phosphofructo-2-kinase (EC 2.7.1.105), encoded by (100754096) or (100762756) or (100761571) or (100768313).
- H2O + beta-D-fructofuranose 2,6-bisphosphate(4-) → phosphate + D-Fructose 6-phosphate in the cytosol. Fructose-2,6-bisphosphate 2-phosphatase (EC 3.1.3.46), encoded by (100754096) or (100762756) or (100761571) or (100768313).
- UTP + D-Fructose 6-phosphate → H+ + UDP + D-Fructose 1,6-bisphosphate in the cytosol. phosphofructokinase (UTP-dependent) (EC 2.7.1.11), encoded by (100751501) or (100762127) or (100754270).
- H+ + GTP + D-Mannose 1-phosphate → Diphosphate(3-) + GDP-alpha-D-mannose(2-) in the cytosol. mannose-1-phosphate guanylyltransferase (EC 2.7.7.13), encoded by (100760573) or (100765276).
- ATP(4-) + L-fucose → H+ + ADP(3-) + L-Fucose 1-phosphate in the cytosol. Fucokinase (EC 2.7.1.52), encoded by 100752219.
- ATP(4-) + D-Mannose → H+ + ADP(3-) + D-Mannose 6-phosphate in the cytosol. hexokinase (D-mannose:ATP) (EC 2.7.1.7), encoded by (100763110) or (100765413) or (100765703) or (100772205) or (100765901).
- D-Mannose + ITP(3-) → H+ + IDP(3-) + D-Mannose 6-phosphate in the cytosol. Hexokinase (Mannose:ITP) (EC 2.7.1.1), encoded by 100765413 or 100772205 or 100765901.
- D-Mannose + dATP → H+ + D-Mannose 6-phosphate + dADP in the cytosol. Hexokinase (Mannose:dATP) (EC 2.7.1.1), encoded by 100765413 or 100772205 or 100765901.
- H+ + NADPH(-4) + D-glucose → NADP(-3) + D-glucitol in the cytosol. D-sorbitol reductase (EC 1.1.1.2), encoded by (100689106) or (100751272).
- NAD(1-) + D-glucitol → H+ + NADH(2-) + D-Fructose in the cytosol. D-sorbitol dehydrogenase (D-fructose producing) (EC 1.1.1.14), encoded by 100751427.
- ATP(4-) + D-Fructose → H+ + ADP(3-) + D-Fructose 6-phosphate in the cytosol. hexokinase (D-fructose:ATP) (EC 2.7.1.1), encoded by (100763110) or (100765413) or (100772205) or (100765901) or (100765703).
- ATP(4-) + D-Fructose → H+ + ADP(3-) + D-Fructose 1-phosphate in the cytosol. ketohexokinase (EC 2.7.1.3), encoded by 100763359.
- D-Fructose 1-phosphate ⇌ Dihydroxyacetone phosphate + D-Glyceraldehyde in the cytosol. D-Fructose 1-phosphate D-glyceraldehyde-3-phosphate-lyase (EC 4.1.2.13), encoded by (100771717) or (103159994) or (100755179) or (100760749).
- ATP(4-) + D-Glyceraldehyde → H+ + ADP(3-) + Glyceraldehyde 3-phosphate in the cytosol. triokinase (EC 2.7.1.28), encoded by 100765605.
- ITP(3-) + D-Fructose → H+ + IDP(3-) + D-Fructose 6-phosphate in the cytosol. hexokinase (D-frcutose:ITP) (EC 2.7.1.1), encoded by 100765413 or 100772205 or 100765901.
- dATP + D-Fructose → H+ + dADP + D-Fructose 6-phosphate in the cytosol. hexokinase (D-fructose:dATP) (EC 2.7.1.1), encoded by 100765413 or 100772205 or 100765901.
- phosphate + gdpglc → H+ + GDP + D-Glucose 1-phosphate in the cytosol. GDP-D-glucose phosphorylase 1 (EC 2.7.7.78), encoded by 100772319.

Subsystem: FRUCTOSE AND MANNOSE METABOLISM